CL_bin_12_pep (JianfengLiu1/Biohydrogen_GEMs_iMeta): Transport of unknown mechanism
Organism: an organism or community that the file does not name
3 reactions.
The model file names no subsystems; reactions are grouped by the subsystem or pathway that their identifiers have in BiGG, VMH, KEGG or MetaCyc, so a group may be only a fragment of its pathway.

Boundary reactions, cytosol, both ways: Biotin.
Boundary reactions, extracellular space, both ways: Succinate; Thiamin.